Biosynthesis of nucleotide sugars - Priestia megaterium QM B1551
KEGG pathway bmq01250
Organism: Priestia megaterium QM B1551 (Prokaryotes > Bacteria > Bacilli > Priestia)
The steps and any description are KEGG's general ones. This genome's genes are matched to them by orthology.
Class: Pathway map

[UDP-MurNAc biosynthesis, Fru-6P => UDP-MurNAc (module M00995, complete in this genome)]
Step 1: D-Fructose 6-phosphate => D-Glucosamine 6-phosphate. L-Glutamine + D-Fructose 6-phosphate <=> L-Glutamate + D-Glucosamine 6-phosphate (R00768, EC 2.6.1.16). Catalysed by glutamine---fructose-6-phosphate transaminase (isomerizing): glmS (BMQ_0198).
Step 2: D-Glucosamine 6-phosphate => alpha-D-Glucosamine 1-phosphate. alpha-D-Glucosamine 1-phosphate <=> D-Glucosamine 6-phosphate (R02060, EC 5.4.2.10). Catalysed by phosphoglucosamine mutase: glmM (BMQ_0197).
Step 3: alpha-D-Glucosamine 1-phosphate => N-Acetyl-alpha-D-glucosamine 1-phosphate. Acetyl-CoA + alpha-D-Glucosamine 1-phosphate <=> CoA + N-Acetyl-alpha-D-glucosamine 1-phosphate (R05332, EC 2.3.1.157). Catalysed by bifunctional UDP-N-acetylglucosamine pyrophosphorylase / glucosamine-1-phosphate N-acetyltransferase: gcaD (BMQ_0069).
Step 4: N-Acetyl-alpha-D-glucosamine 1-phosphate => UDP-N-acetyl-alpha-D-glucosamine. UTP + N-Acetyl-alpha-D-glucosamine 1-phosphate <=> Diphosphate + UDP-N-acetyl-alpha-D-glucosamine (R00416, EC 2.7.7.23). Catalysed by bifunctional UDP-N-acetylglucosamine pyrophosphorylase / glucosamine-1-phosphate N-acetyltransferase: gcaD.
Step 5: UDP-N-acetyl-alpha-D-glucosamine => UDP-N-acetyl-3-(1-carboxyvinyl)-D-glucosamine. Phosphoenolpyruvate + UDP-N-acetyl-alpha-D-glucosamine <=> UDP-N-acetyl-3-(1-carboxyvinyl)-D-glucosamine + Orthophosphate (R00660, EC 2.5.1.7). Catalysed by UDP-N-acetylglucosamine 1-carboxyvinyltransferase: murA (BMQ_5144), murAB (BMQ_5173).
Step 6: UDP-N-acetyl-3-(1-carboxyvinyl)-D-glucosamine => UDP-N-acetylmuramate. UDP-N-acetylmuramate + NAD+ <=> UDP-N-acetyl-3-(1-carboxyvinyl)-D-glucosamine + NADH + H+ (R03191, EC 1.3.1.98). Catalysed by UDP-N-acetylmuramate dehydrogenase: murB (BMQ_4275). Alternatively: UDP-N-acetylmuramate + NADP+ <=> UDP-N-acetyl-3-(1-carboxyvinyl)-D-glucosamine + NADPH + H+ (R03192, EC 1.3.1.98). Catalysed by UDP-N-acetylmuramate dehydrogenase: murB.

[UDP-Glc biosynthesis, Glc => UDP-Glc (module M00549, complete in this genome)]
Step 1: alpha-D-Glucose => alpha-D-Glucose 6-phosphate. ATP + alpha-D-Glucose <=> ADP + alpha-D-Glucose 6-phosphate (R01786, EC 2.7.1.2). Catalysed by glucokinase: glk (BMQ_4501).
Step 2: alpha-D-Glucose 6-phosphate => D-Glucose 1-phosphate. D-Glucose 1-phosphate <=> alpha-D-Glucose 6-phosphate (R00959, EC 5.4.2.2). Catalysed by phosphoglucomutase: pgcA (BMQ_0533).
Step 3: D-Glucose 1-phosphate => UDP-glucose. UTP + D-Glucose 1-phosphate <=> Diphosphate + UDP-glucose (R00289, EC 2.7.7.9). Catalysed by UTP--glucose-1-phosphate uridylyltransferase: galU (BMQ_1116), galU (BMQ_1131), galU (BMQ_1500), gtaB (BMQ_2117), galU (BMQ_5130).

[GDP-Man biosynthesis, Fru-6P => GDP-Man (module M01000, complete in this genome)]
Step 1: D-Fructose 6-phosphate <=> D-Mannose 6-phosphate. D-Mannose 6-phosphate <=> D-Fructose 6-phosphate (R00772, EC 5.3.1.8). Catalysed by mannose-6-phosphate isomerase: manA (BMQ_1128).
Step 2: D-Mannose 6-phosphate <=> D-Mannose 1-phosphate (R01818, EC 5.4.2.8). Catalysed by mannose-1-phosphate guanylyltransferase / phosphomannomutase: BMQ_4508.
Step 3: D-Mannose 1-phosphate => GDP-mannose. GTP + D-Mannose 1-phosphate <=> Diphosphate + GDP-mannose (R00885, EC 2.7.7.13). Catalysed by mannose-1-phosphate guanylyltransferase: BMQ_1127; mannose-1-phosphate guanylyltransferase / phosphomannomutase: BMQ_4508.

[UDP-Gal biosynthesis, Gal => UDP-Gal (module M00554, complete in this genome)]
Step 1: alpha-D-Galactose => alpha-D-Galactose 1-phosphate. ATP + alpha-D-Galactose <=> ADP + alpha-D-Galactose 1-phosphate (R01092, EC 2.7.1.6). Catalysed by galactokinase: galK (BMQ_0688).
Step 2: alpha-D-Galactose 1-phosphate => UDP-alpha-D-galactose. UDP-glucose + alpha-D-Galactose 1-phosphate <=> D-Glucose 1-phosphate + UDP-alpha-D-galactose (R00955, EC 2.7.7.12). Catalysed by UDPglucose--hexose-1-phosphate uridylyltransferase: galT (BMQ_0689).

[UDP-ManNAcA biosynthesis, UDP-GlcNAc => UDP-ManNAcA (module M01014, complete in this genome)]
Step 1: UDP-N-acetyl-alpha-D-glucosamine <=> UDP-N-acetyl-D-mannosamine (R00420, EC 5.1.3.14). Catalysed by UDP-N-acetylglucosamine 2-epimerase (non-hydrolysing): mnaA (BMQ_5158), BMQ_pBM60009.
Step 2: UDP-N-acetyl-D-mannosamine => UDP-N-acetyl-D-mannosaminouronate. UDP-N-acetyl-D-mannosamine + 2 NAD+ + H2O <=> UDP-N-acetyl-D-mannosaminouronate + 2 NADH + 2 H+ (R03317, EC 1.1.1.336). Catalysed by UDP-N-acetyl-D-mannosaminuronic acid dehydrogenase: BMQ_5129.

[Further reactions]
* UDP-N-acetyl-alpha-D-glucosamine => UDP-N-acetyl-2-amino-2-deoxy-D-glucuronate. UDP-N-acetyl-alpha-D-glucosamine + 2 NAD+ + H2O <=> UDP-N-acetyl-2-amino-2-deoxy-D-glucuronate + 2 NADH + 2 H+ (R00421, EC 1.1.1.136). Catalysed by UDP-N-acetyl-D-glucosamine dehydrogenase: BMQ_3885.
* dTDP-4-dehydro-beta-L-rhamnose => dTDP-L-rhamnose. dTDP-L-rhamnose + NADP+ <=> dTDP-4-dehydro-beta-L-rhamnose + NADPH + H+ (R02777, EC 1.1.1.133). Catalysed by dTDP-4-dehydrorhamnose reductase: BMQ_pBM60011.
* 1,6-Anhydro-N-acetyl-beta-muramate => N-Acetylmuramic acid 6-phosphate. ATP + 1,6-Anhydro-N-acetyl-beta-muramate + H2O <=> ADP + N-Acetylmuramic acid 6-phosphate (R12755, EC 2.7.1.170). Catalysed by anhydro-N-acetylmuramic acid kinase: anmK (BMQ_1016).
* UDP-glucose => UDP-glucuronate. UDP-glucose + H2O + 2 NAD+ <=> UDP-glucuronate + 2 NADH + 2 H+ (R00286, EC 1.1.1.22). Catalysed by UDPglucose 6-dehydrogenase: tuaD (BMQ_1118).
* UDP-glucose <=> UDP-alpha-D-galactose (R00291, EC 5.1.3.2). Catalysed by UDP-glucose 4-epimerase: galE (BMQ_1038), BMQ_1107, BMQ_pBM60014.
* D-Glucose 1-phosphate => ADP-glucose. ATP + D-Glucose 1-phosphate <=> Diphosphate + ADP-glucose (R00948, EC 2.7.7.27). Catalysed by glucose-1-phosphate adenylyltransferase: glgD (BMQ_4897), glgC (BMQ_4898).
* alpha-D-Glucose 6-phosphate <=> D-Fructose 6-phosphate (R13199, EC 5.3.1.9). Catalysed by glucose-6-phosphate isomerase: pgi (BMQ_4937).
* D-Fructose => D-Fructose 6-phosphate. ATP + D-Fructose <=> ADP + D-Fructose 6-phosphate (R00760, EC 2.7.1.4). Catalysed by fructokinase: BMQ_1157, BMQ_2084.

[Modules complete in this genome]
* UDP-Glc biosynthesis, Glc => UDP-Glc (M00549)
* UDP-Gal biosynthesis, Gal => UDP-Gal (M00554)
* UDP-GlcNAc biosynthesis, prokaryotes, Fru-6P => UDP-GlcNAc (M00909)
* UDP-MurNAc biosynthesis, Fru-6P => UDP-MurNAc (M00995)
* UDP-ManNAcA biosynthesis, UDP-GlcNAc => UDP-ManNAcA (M01014)
* GDP-Man biosynthesis, Fru-6P => GDP-Man (M01000)
